Sulfur metabolism in Capnocytophaga ochracea DSM 7271
Subsystem of KBase model GCF_000023285.1, a genome-scale metabolic model of Capnocytophaga ochracea DSM 7271. It holds 3 reactions and 1 gene.
The model file names no subsystems; reactions are grouped by the subsystem or pathway that their identifiers have in BiGG, VMH, KEGG or MetaCyc, so a group may be only a fragment of its pathway.

1. AMP,sulfite:thioredoxin-disulfide oxidoreductase(adenosine-5'-phosphosulfate-forming), EC 1.8.4.10
   APS + trdrd -> AMP + H+ + Sulfite + trdox  (cytosol)
   Genes: COCH_RS06160

2. hydrogen-sulfide:NADP+ oxidoreductase, EC 1.8.1.2, 1.8.2.2
   3 NADPH + 3 H+ + Sulfite -> 3 H2O + 3 NADP + H2S  (cytosol)

3. adenosine 3',5'-bisphosphate,sulfite:oxidized-thioredoxin oxidoreductase (3'-phosphoadenosine-5'-phosphosulfate -forming), EC 1.8.4.8
   3-phosphoadenylylsulfate + trdrd -> Adenosine 3-5-bisphosphate + H+ + Sulfite + trdox  (cytosol)
   Genes: COCH_RS06160